A KEGG organism pathway
Organism: Gemmatimonas groenlandica (Prokaryotes > Bacteria > Gemmatimonadota > Gemmatimonas)
Genes are placed on KEGG's reference pathway by orthology. The organism may not use every step.
Only part of this genome's gene assignments is listed here.

Reaction sequence 1:
1) beta-D-Glucose 6-phosphate <=> D-Glucono-1,5-lactone 6-phosphate. beta-D-Glucose 6-phosphate + NADP+ <=> D-Glucono-1,5-lactone 6-phosphate + NADPH + H+ (R02736, EC 1.1.1.363, 1.1.1.49). Catalysed by glucose-6-phosphate 1-dehydrogenase: zwf (HKW67_00190). Alternatively: beta-D-Glucose 6-phosphate + NAD+ <=> D-Glucono-1,5-lactone 6-phosphate + NADH + H+ (R10907, EC 1.1.1.363). Catalysed by glucose-6-phosphate 1-dehydrogenase: zwf.
2) D-Glucono-1,5-lactone 6-phosphate <=> 6-Phospho-D-gluconate. D-Glucono-1,5-lactone 6-phosphate + H2O <=> 6-Phospho-D-gluconate (R02035, EC 3.1.1.31). Catalysed by 6-phosphogluconolactonase: pgl (HKW67_00200).
3) 6-Phospho-D-gluconate <=> D-Ribulose 5-phosphate. 6-Phospho-D-gluconate + NADP+ <=> D-Ribulose 5-phosphate + CO2 + NADPH + H+ (R01528, EC 1.1.1.44). Catalysed by 6-phosphogluconate dehydrogenase: gnd (HKW67_00185). Alternatively: 6-Phospho-D-gluconate + NAD+ <=> D-Ribulose 5-phosphate + CO2 + NADH + H+ (R10221, EC 1.1.1.343). Catalysed by 6-phosphogluconate dehydrogenase: gnd.

Reaction sequence 2:
1) Acetyl-CoA <=> Acetyl phosphate. Acetyl-CoA + Orthophosphate <=> CoA + Acetyl phosphate (R00230, EC 2.3.1.8). Catalysed by phosphate acetyltransferase: HKW67_04920.
2) Acetyl phosphate <=> Acetate. ATP + Acetate <=> ADP + Acetyl phosphate (R00315, EC 2.7.2.1). Catalysed by acetate kinase: HKW67_03120.

Reaction sequence 3:
1) Phosphoenolpyruvate + CO2 <=> Oxaloacetate. Orthophosphate + Oxaloacetate <=> H2O + Phosphoenolpyruvate + CO2 (R00345, EC 4.1.1.31). Catalysed by phosphoenolpyruvate carboxylase: ppc (HKW67_16735).
2) Oxaloacetate <=> (S)-Malate. (S)-Malate + NAD+ <=> Oxaloacetate + NADH + H+ (R00342, EC 1.1.1.37). Catalysed by malate dehydrogenase: mdh (HKW67_05700).

Reaction sequence 4 (genes listed for only part of it):
1) beta-D-Glucose 6-phosphate <=> D-Glucono-1,5-lactone 6-phosphate. Reaction R02736 (zwf), as in step 1 of reaction sequence 1. Alternatively: Reaction R10907 (zwf), as in step 1 of reaction sequence 1.
2) D-Glucono-1,5-lactone 6-phosphate <=> 6-Phospho-D-gluconate. Reaction R02035 (pgl), as in step 2 of reaction sequence 1.
3) 6-Phospho-D-gluconate <=> D-Ribulose 5-phosphate. Reaction R01528 (gnd), as in step 3 of reaction sequence 1. Alternatively: Reaction R10221 (gnd), as in step 3 of reaction sequence 1.
4) D-Ribulose 5-phosphate <=> D-Xylulose 5-phosphate. Reaction R01529.
5) From the product of step 3: D-Ribulose 5-phosphate <=> D-Ribose 5-phosphate. D-Ribose 5-phosphate <=> D-Ribulose 5-phosphate (R01056, EC 5.3.1.6). Catalysed by ribose 5-phosphate isomerase B: rpiB (HKW67_07910).
6) D-Ribose 5-phosphate + D-Xylulose 5-phosphate <=> Sedoheptulose 7-phosphate + D-Glyceraldehyde 3-phosphate. Sedoheptulose 7-phosphate + D-Glyceraldehyde 3-phosphate <=> D-Ribose 5-phosphate + D-Xylulose 5-phosphate (R01641, EC 2.2.1.1). Catalysed by transketolase: HKW67_00125.
7) Sedoheptulose 7-phosphate + D-Glyceraldehyde 3-phosphate <=> D-Erythrose 4-phosphate + D-Fructose 6-phosphate. Reaction R08575.
8) D-Erythrose 4-phosphate + D-Xylulose 5-phosphate <=> D-Fructose 6-phosphate + D-Glyceraldehyde 3-phosphate. D-Fructose 6-phosphate + D-Glyceraldehyde 3-phosphate <=> D-Erythrose 4-phosphate + D-Xylulose 5-phosphate (R01067, EC 2.2.1.1). Catalysed by transketolase: HKW67_00125.
9) D-Fructose 6-phosphate <=> alpha-D-Glucose 6-phosphate. alpha-D-Glucose 6-phosphate <=> D-Fructose 6-phosphate (R13199, EC 5.3.1.9). Catalysed by glucose-6-phosphate isomerase: HKW67_09075.
10) alpha-D-Glucose 6-phosphate <=> beta-D-Glucose 6-phosphate (R02739, EC 5.3.1.9). Catalysed by glucose-6-phosphate isomerase: HKW67_09075.

Reaction sequence 5 (genes listed for only part of it):
1) Acetyl-CoA <=> Pyruvate. 2 Reduced ferredoxin + Acetyl-CoA + CO2 + 2 H+ <=> 2 Oxidized ferredoxin + Pyruvate + CoA (R01196, EC 1.2.7.11). Catalysed by 2-oxoglutarate/2-oxoacid ferredoxin oxidoreductase subunit alpha: HKW67_17655; 2-oxoglutarate/2-oxoacid ferredoxin oxidoreductase subunit beta: HKW67_17650.
2) Pyruvate <=> Phosphoenolpyruvate. ATP + Pyruvate + Orthophosphate <=> AMP + Phosphoenolpyruvate + Diphosphate (R00206, EC 2.7.9.1). Catalysed by pyruvate, orthophosphate dikinase: HKW67_05320.
3) Phosphoenolpyruvate <=> Oxaloacetate. Reaction R00345 (ppc), as in step 1 of reaction sequence 3.
4) Oxaloacetate <=> (S)-Malate. Reaction R00342 (mdh), as in step 2 of reaction sequence 3.
5) (S)-Malate <=> Fumarate. Reaction R01082.
6) Fumarate <=> Succinate. Reaction R02164 or R00402.
7) Succinate <=> Succinyl-CoA. ATP + Succinate + CoA <=> ADP + Orthophosphate + Succinyl-CoA (R00405, EC 6.2.1.5). Catalysed by succinyl-CoA synthetase alpha subunit: sucD (HKW67_05820); succinyl-CoA synthetase beta subunit: sucC (HKW67_05815).
8) Succinyl-CoA <=> 2-Oxoglutarate. 2 Reduced ferredoxin + Succinyl-CoA + CO2 + 2 H+ <=> 2 Oxidized ferredoxin + 2-Oxoglutarate + CoA (R01197, EC 1.2.7.11, 1.2.7.3). Catalysed by 2-oxoglutarate/2-oxoacid ferredoxin oxidoreductase subunit alpha: HKW67_17655; 2-oxoglutarate/2-oxoacid ferredoxin oxidoreductase subunit beta: HKW67_17650.
9) 2-Oxoglutarate <=> Isocitrate. Isocitrate + NADP+ <=> 2-Oxoglutarate + CO2 + NADPH + H+ (R00267, EC 1.1.1.42). Catalysed by isocitrate dehydrogenase: HKW67_02740.
10) Isocitrate <=> cis-Aconitate. Isocitrate <=> cis-Aconitate + H2O (R01900, EC 4.2.1.3). Catalysed by aconitate hydratase A / 2-methylisocitrate dehydratase: acnA (HKW67_01065).
11) cis-Aconitate <=> Citrate. Citrate <=> cis-Aconitate + H2O (R01325, EC 4.2.1.3). Catalysed by aconitate hydratase A / 2-methylisocitrate dehydratase: acnA.
12) Citrate <=> (3S)-Citryl-CoA. Reaction R01322.
13) (3S)-Citryl-CoA <=> Oxaloacetate + Acetyl-CoA. Reaction R00354.

Further reactions:
  Acetyl-CoA <=> Malonyl-CoA. ATP + Acetyl-CoA + HCO3- <=> ADP + Orthophosphate + Malonyl-CoA (R00742, EC 6.4.1.2). Catalysed by acetyl-CoA carboxylase, biotin carboxylase subunit: accC (HKW67_04720); acetyl-CoA carboxylase carboxyl transferase subunit alpha: HKW67_11250; acetyl-CoA carboxylase carboxyl transferase subunit beta: HKW67_05255; acetyl-CoA carboxylase biotin carboxyl carrier protein: accB (HKW67_04710).
  Malonyl-CoA <=> 3-Oxopropanoate. 3-Oxopropanoate + CoA + NADP+ <=> Malonyl-CoA + NADPH + H+ (R00740, EC 1.2.1.75). Catalysed by malonyl-CoA reductase / 3-hydroxypropionate dehydrogenase (NADP+): HKW67_05060.
  3-Oxopropanoate <=> 3-Hydroxypropanoate. 3-Hydroxypropanoate + NADP+ <=> 3-Oxopropanoate + NADPH + H+ (R09289, EC 1.1.1.298). Catalysed by malonyl-CoA reductase / 3-hydroxypropionate dehydrogenase (NADP+): HKW67_05060.
  3-Hydroxypropionyl-CoA <=> Propenoyl-CoA. 3-Hydroxypropionyl-CoA <=> Propenoyl-CoA + H2O (R03045, EC 4.2.1.17). Catalysed by 3-hydroxyacyl-CoA dehydrogenase / enoyl-CoA hydratase / 3-hydroxybutyryl-CoA epimerase: fadJ (HKW67_21650).
  Propanoyl-CoA <=> (S)-Methylmalonyl-CoA. ATP + Propanoyl-CoA + HCO3- <=> ADP + Orthophosphate + (S)-Methylmalonyl-CoA (R01859, EC 6.4.1.3). Catalysed by propionyl-CoA carboxylase beta subunit: HKW67_05120.
  (S)-Methylmalonyl-CoA <=> (R)-Methylmalonyl-CoA. (R)-Methylmalonyl-CoA <=> (S)-Methylmalonyl-CoA (R02765, EC 5.1.99.1). Catalysed by methylmalonyl-CoA/ethylmalonyl-CoA epimerase: mce (HKW67_08110).
  (R)-Methylmalonyl-CoA <=> Succinyl-CoA (R00833, EC 5.4.99.2). Catalysed by methylmalonyl-CoA mutase, N-terminal domain: HKW67_05470, HKW67_07065; methylmalonyl-CoA mutase, C-terminal domain: HKW67_05485.
  Succinyl-CoA <=> Succinate. Succinyl-CoA + (S)-Malate <=> Succinate + L-Malyl-CoA (R00406, EC 2.8.3.22). Catalysed by succinyl-CoA:(S)-malate CoA-transferase subunit A: HKW67_06665; succinyl-CoA:(S)-malate CoA-transferase subunit B: HKW67_06660.
  L-erythro-3-Methylmalyl-CoA <=> 2-Methylfumaryl-CoA. L-erythro-3-Methylmalyl-CoA <=> 2-Methylfumaryl-CoA + H2O (R05076, EC 4.2.1.148). Catalysed by 2-methylfumaryl-CoA hydratase: HKW67_06645.
  Crotonoyl-CoA <=> (S)-3-Hydroxybutanoyl-CoA. (S)-3-Hydroxybutanoyl-CoA <=> Crotonoyl-CoA + H2O (R03026, EC 4.2.1.17). Catalysed by 3-hydroxyacyl-CoA dehydrogenase / enoyl-CoA hydratase / 3-hydroxybutyryl-CoA epimerase: fadJ.
  (S)-3-Hydroxybutanoyl-CoA <=> Acetoacetyl-CoA. (S)-3-Hydroxybutanoyl-CoA + NAD+ <=> Acetoacetyl-CoA + NADH + H+ (R01975, EC 1.1.1.35). Catalysed by 3-hydroxyacyl-CoA dehydrogenase / enoyl-CoA hydratase / 3-hydroxybutyryl-CoA epimerase: fadJ.
  Acetoacetyl-CoA <=> Acetyl-CoA. 2 Acetyl-CoA <=> CoA + Acetoacetyl-CoA (R00238, EC 2.3.1.9). Catalysed by acetyl-CoA C-acetyltransferase: HKW67_07935.
  (2S)-Ethylmalonyl-CoA <=> (2R)-Ethylmalonyl-CoA (R09979, EC 5.1.99.1). Catalysed by methylmalonyl-CoA/ethylmalonyl-CoA epimerase: mce.
  Isocitrate <=> Oxalosuccinate. Isocitrate + NADP+ <=> Oxalosuccinate + NADPH + H+ (R01899, EC 1.1.1.42). Catalysed by isocitrate dehydrogenase: HKW67_02740.
  Oxalosuccinate <=> 2-Oxoglutarate. Oxalosuccinate <=> 2-Oxoglutarate + CO2 (R00268, EC 1.1.1.42). Catalysed by isocitrate dehydrogenase: HKW67_02740.
  2-Oxoglutarate <=> L-Glutamate. L-Glutamate + NADP+ + H2O <=> 2-Oxoglutarate + Ammonia + NADPH + H+ (R00248, EC 1.4.1.3). Catalysed by glutamate dehydrogenase (NAD(P)+): HKW67_06080.
  3-Phospho-D-glyceroyl phosphate <=> D-Glyceraldehyde 3-phosphate. D-Glyceraldehyde 3-phosphate + Orthophosphate + NAD+ <=> 3-Phospho-D-glyceroyl phosphate + NADH + H+ (R01061, EC 1.2.1.12). Catalysed by glyceraldehyde 3-phosphate dehydrogenase (phosphorylating): gap (HKW67_05655).
  D-Fructose 1,6-bisphosphate <=> D-Fructose 6-phosphate. D-Fructose 1,6-bisphosphate + H2O <=> D-Fructose 6-phosphate + Orthophosphate (R00762, EC 3.1.3.11). Catalysed by fructose-1,6-bisphosphatase I / sedoheptulose-1,7-bisphosphatase: HKW67_18620; fructose-1,6-bisphosphatase I: fbp (HKW67_07070).
  Sedoheptulose 1,7-bisphosphate <=> Sedoheptulose 7-phosphate. Sedoheptulose 1,7-bisphosphate + H2O <=> Sedoheptulose 7-phosphate + Orthophosphate (R01845, EC 3.1.3.11, 3.1.3.37). Catalysed by fructose-1,6-bisphosphatase I / sedoheptulose-1,7-bisphosphatase: HKW67_18620.
  5-Oxopentanoate <=> Glutarate. 5-Oxopentanoate + NAD+ + H2O <=> Glutarate + NADH + H+ (R02401, EC 1.2.1.20). Catalysed by succinate-semialdehyde dehydrogenase / glutarate-semialdehyde dehydrogenase: HKW67_06630.
  L-Lysine <=> D-Lysine (R00460, EC 5.1.1.10). Catalysed by amino-acid racemase: HKW67_20260.
  L-Serine <=> Hydroxypyruvate. L-Serine + Glyoxylate <=> Hydroxypyruvate + Glycine (R00588, EC 2.6.1.45). Catalysed by alanine-glyoxylate transaminase / serine-glyoxylate transaminase / serine-pyruvate transaminase: HKW67_16465.
  2-Phospho-D-glycerate <=> Phosphoenolpyruvate. 2-Phospho-D-glycerate <=> Phosphoenolpyruvate + H2O (R00658, EC 4.2.1.11). Catalysed by enolase 1/2/3: eno (HKW67_07875).
  trans-Cinnamate <=> cis-3-(3-Carboxyethenyl)-3,5-cyclohexadiene-1,2-diol. trans-Cinnamate + Oxygen + NADH + H+ <=> cis-3-(3-Carboxyethenyl)-3,5-cyclohexadiene-1,2-diol + NAD+ (R06783, EC 1.14.12.19). Catalysed by 3-phenylpropionate/trans-cinnamate dioxygenase ferredoxin component: HKW67_20815.
  Phenylacetyl-CoA <=> 2-(1,2-Epoxy-1,2-dihydrophenyl)acetyl-CoA. Phenylacetyl-CoA + Oxygen + NADPH + H+ <=> 2-(1,2-Epoxy-1,2-dihydrophenyl)acetyl-CoA + H2O + NADP+ (R09838, EC 1.14.13.149). Catalysed by ring-1,2-phenylacetyl-CoA epoxidase subunit PaaA: paaA (HKW67_09485); ring-1,2-phenylacetyl-CoA epoxidase subunit PaaB: paaB (HKW67_09480); ring-1,2-phenylacetyl-CoA epoxidase subunit PaaC: paaC (HKW67_09475); ring-1,2-phenylacetyl-CoA epoxidase subunit PaaD: paaJ (HKW67_09470).
  2-(1,2-Epoxy-1,2-dihydrophenyl)acetyl-CoA <=> 2-Oxepin-2(3H)-ylideneacetyl-CoA (R09837, EC 5.3.3.18). Catalysed by 2-(1,2-epoxy-1,2-dihydrophenyl)acetyl-CoA isomerase: HKW67_17110.
  2-Oxepin-2(3H)-ylideneacetyl-CoA <=> 3-Oxo-5,6-dehydrosuberyl-CoA semialdehyde. 2-Oxepin-2(3H)-ylideneacetyl-CoA + H2O <=> 3-Oxo-5,6-dehydrosuberyl-CoA semialdehyde (R09836, EC 3.3.2.12). Catalysed by oxepin-CoA hydrolase / 3-oxo-5,6-dehydrosuberyl-CoA semialdehyde dehydrogenase: paaZ (HKW67_09425).
  3-Oxo-5,6-dehydrosuberyl-CoA semialdehyde <=> 3-Oxo-5,6-dehydrosuberyl-CoA. 3-Oxo-5,6-dehydrosuberyl-CoA semialdehyde + NADP+ + H2O <=> 3-Oxo-5,6-dehydrosuberyl-CoA + NADPH + H+ (R09820, EC 1.2.1.91). Catalysed by oxepin-CoA hydrolase / 3-oxo-5,6-dehydrosuberyl-CoA semialdehyde dehydrogenase: paaZ.
  3-Oxo-5,6-dehydrosuberyl-CoA <=> 5-Carboxy-2-pentenoyl-CoA. 3-Oxo-5,6-dehydrosuberyl-CoA + CoA <=> 5-Carboxy-2-pentenoyl-CoA + Acetyl-CoA (R09839, EC 2.3.1.223). Catalysed by 2-(1,2-epoxy-1,2-dihydrophenyl)acetyl-CoA isomerase: HKW67_17110.
  5-Carboxy-2-pentenoyl-CoA <=> (3S)-3-Hydroxyadipyl-CoA. 5-Carboxy-2-pentenoyl-CoA + H2O <=> (3S)-3-Hydroxyadipyl-CoA (R06942, EC 4.2.1.17). Catalysed by 3-hydroxyacyl-CoA dehydrogenase / enoyl-CoA hydratase / 3-hydroxybutyryl-CoA epimerase: fadJ.
  (3S)-3-Hydroxyadipyl-CoA <=> 3-Oxoadipyl-CoA. (3S)-3-Hydroxyadipyl-CoA + NAD+ <=> 3-Oxoadipyl-CoA + NADH + H+ (R06941, EC 1.1.1.35). Catalysed by 3-hydroxyacyl-CoA dehydrogenase / enoyl-CoA hydratase / 3-hydroxybutyryl-CoA epimerase: fadJ.
  3-Oxoadipyl-CoA <=> Succinyl-CoA. Succinyl-CoA + Acetyl-CoA <=> CoA + 3-Oxoadipyl-CoA (R00829, EC 2.3.1.174). Catalysed by 3-oxoadipyl-CoA thiolase: pcaF (HKW67_09435).
  Acetate <=> Acetyl-CoA. ATP + Acetate + CoA <=> AMP + Diphosphate + Acetyl-CoA (R00235, EC 6.2.1.1). Catalysed by acetyl-CoA synthetase: acs (HKW67_01180).
  (2R)-3-Sulfolactate <=> 3-Sulfopyruvate. (2R)-3-Sulfolactate + NAD+ <=> 3-Sulfopyruvate + NADH + H+ (R07136, EC 1.1.1.37). Catalysed by malate dehydrogenase: mdh.
  L-Aspartate <=> 4-Phospho-L-aspartate. ATP + L-Aspartate <=> ADP + 4-Phospho-L-aspartate (R00480, EC 2.7.2.4). Catalysed by aspartate kinase: lysC (HKW67_05075); bifunctional aspartokinase / homoserine dehydrogenase 1: thrA (HKW67_07630).
  4-Phospho-L-aspartate <=> L-Aspartate 4-semialdehyde. L-Aspartate 4-semialdehyde + Orthophosphate + NADP+ <=> 4-Phospho-L-aspartate + NADPH + H+ (R02291, EC 1.2.1.11). Catalysed by aspartate-semialdehyde dehydrogenase: asd (HKW67_05070).
  D-Fructose 6-phosphate <=> D-Fructose 1,6-bisphosphate. ATP + D-Fructose 6-phosphate <=> ADP + D-Fructose 1,6-bisphosphate (R00756, EC 2.7.1.11). Catalysed by ATP-dependent phosphofructokinase / diphosphate-dependent phosphofructokinase: HKW67_22095.
  Oxaloacetate <=> Phosphoenolpyruvate. ATP + Oxaloacetate <=> ADP + Phosphoenolpyruvate + CO2 (R00341, EC 4.1.1.49). Catalysed by phosphoenolpyruvate carboxykinase (ATP): pckA (HKW67_03250).
  2-Oxo-2,3-dihydrofuran-5-acetate <=> 3-Oxoadipate. 2-Oxo-2,3-dihydrofuran-5-acetate + H2O <=> 3-Oxoadipate (R02991, EC 3.1.1.24). Catalysed by 3-oxoadipate enol-lactonase: HKW67_16215.
  Nitrite <=> Nitric oxide. Nitric oxide + H2O + Ferricytochrome c <=> Nitrite + Ferrocytochrome c + H+ (R00783, EC 1.7.2.1). Catalysed by nitrite reductase (NO-forming): HKW67_07785.
  Nitrite <=> Nitric oxide. Nitric oxide + H2O + Oxidized azurin <=> Nitrite + Reduced azurin + H+ (R00785, EC 1.7.2.1). Catalysed by nitrite reductase (NO-forming): HKW67_07785.
  Thiosulfate <=> Sulfate. Thiosulfate + 5 H2O + 8 Ferricytochrome c <=> 2 Sulfate + 8 Ferrocytochrome c + 10 H+ (R10151). Catalysed by sulfane dehydrogenase subunit SoxC: soxC (HKW67_18110).
  (Z)-But-2-ene-1,2,3-tricarboxylate <=> (2S,3R)-3-Hydroxybutane-1,2,3-tricarboxylate. (2S,3R)-3-Hydroxybutane-1,2,3-tricarboxylate <=> (Z)-But-2-ene-1,2,3-tricarboxylate + H2O (R04425, EC 4.2.1.99). Catalysed by aconitate hydratase A / 2-methylisocitrate dehydratase: acnA.
  Acetaldehyde <=> Acetate. Acetaldehyde + NADP+ + H2O <=> Acetate + NADPH + H+ (R00711, EC 1.2.1.-). Catalysed by aldehyde dehydrogenase: HKW67_20935.
  Fumarate + Acetoacetate <=> 4-Fumarylacetoacetate. Acetoacetate + Fumarate <=> 4-Fumarylacetoacetate + H2O (R01364, EC 3.7.1.2). Catalysed by fumarylacetoacetase: fahA (HKW67_12940).
  Pyruvate <=> Phosphoenolpyruvate. ATP + Pyruvate <=> ADP + Phosphoenolpyruvate (R00200, EC 2.7.1.40). Catalysed by pyruvate kinase: pyk (HKW67_09085).
  Pyruvate <=> Acetyl-CoA. Pyruvate + CoA + NAD+ <=> Acetyl-CoA + CO2 + NADH + H+ (R00209, EC 1.2.1.104). Catalysed by pyruvate dehydrogenase E1 component subunit alpha: pdhA (HKW67_11190); dihydrolipoyl dehydrogenase: lpdA (HKW67_11210), lpdA (HKW67_12680).
  Succinate semialdehyde <=> Succinate. Succinate semialdehyde + NAD+ + H2O <=> Succinate + NADH + H+ (R00713, EC 1.2.1.16). Catalysed by succinate-semialdehyde dehydrogenase / glutarate-semialdehyde dehydrogenase: HKW67_06630.
  Succinate semialdehyde <=> Succinate. Succinate semialdehyde + NADP+ + H2O <=> Succinate + NADPH + H+ (R00714, EC 1.2.1.16, 1.2.1.79). Catalysed by succinate-semialdehyde dehydrogenase / glutarate-semialdehyde dehydrogenase: HKW67_06630.
  L-Glutamate <=> L-Glutamine. 2 L-Glutamate + 2 Oxidized ferredoxin <=> L-Glutamine + 2-Oxoglutarate + 2 Reduced ferredoxin + 2 H+ (R00021, EC 1.4.7.1). Catalysed by glutamate synthase (ferredoxin): gltB (HKW67_20475).
  L-Glutamate <=> 2-Oxoglutarate. L-Glutamate + NAD+ + H2O <=> 2-Oxoglutarate + Ammonia + NADH + H+ (R00243, EC 1.4.1.3). Catalysed by glutamate dehydrogenase (NAD(P)+): HKW67_06080.
  2-Oxoglutarate <=> Succinyl-CoA. 2-Oxoglutarate + CoA + NAD+ <=> Succinyl-CoA + CO2 + NADH + H+ (R08549, EC 1.2.1.105). Catalysed by dihydrolipoyl dehydrogenase: lpdA; 2-oxoglutarate dehydrogenase E2 component (dihydrolipoamide succinyltransferase): HKW67_04355.
  L-Glutamate <=> L-Glutamyl-tRNA(Glu). tRNA(Glu) + L-Glutamate + ATP <=> L-Glutamyl-tRNA(Glu) + Diphosphate + AMP (R05578, EC 6.1.1.17). Catalysed by glutamyl-tRNA synthetase: HKW67_04005, HKW67_08060.
  (S)-4-Amino-5-oxopentanoate <=> 5-Aminolevulinate. 5-Aminolevulinate <=> (S)-4-Amino-5-oxopentanoate (R02272, EC 5.4.3.8). Catalysed by glutamate-1-semialdehyde 2,1-aminomutase: hemL (HKW67_08510).
  5-Aminolevulinate <=> Porphobilinogen. 2 5-Aminolevulinate <=> Porphobilinogen + 2 H2O (R00036, EC 4.2.1.24). Catalysed by porphobilinogen synthase: hemB (HKW67_01215).
  Porphobilinogen <=> Hydroxymethylbilane. 4 Porphobilinogen + H2O <=> Hydroxymethylbilane + 4 Ammonia (R00084, EC 2.5.1.61). Catalysed by hydroxymethylbilane synthase: hemC (HKW67_01210).
  D-Fructose 6-phosphate <=> D-Fructose 1,6-bisphosphate. Diphosphate + D-Fructose 6-phosphate <=> Orthophosphate + D-Fructose 1,6-bisphosphate (R00764, EC 2.7.1.90). Catalysed by ATP-dependent phosphofructokinase / diphosphate-dependent phosphofructokinase: HKW67_22095.
  D-Ribose 5-phosphate <=> 5-Phospho-alpha-D-ribose 1-diphosphate. ATP + D-Ribose 5-phosphate <=> AMP + 5-Phospho-alpha-D-ribose 1-diphosphate (R01049, EC 2.7.6.1). Catalysed by ribose-phosphate pyrophosphokinase: HKW67_08310.
  D-Lysine <=> 6-Amino-2-oxohexanoate. D-Lysine + 2-Oxo acid <=> 6-Amino-2-oxohexanoate + D-Amino acid (R02851, EC 2.6.1.21). Catalysed by D-alanine transaminase: HKW67_00505.
  Hydrogen sulfide + O-Acetyl-L-serine <=> Acetate + L-Cysteine. O-Acetyl-L-serine + Hydrogen sulfide <=> L-Cysteine + Acetate (R00897, EC 2.5.1.47). Catalysed by cysteine synthase: cysK (HKW67_14240).
  2-Phospho-D-glycerate <=> 3-Phospho-D-glycerate (R01518, EC 5.4.2.12). Catalysed by 2,3-bisphosphoglycerate-independent phosphoglycerate mutase: HKW67_02180.
  alpha-D-Glucose 6-phosphate <=> beta-D-Fructose 6-phosphate (R02740, EC 5.3.1.9). Catalysed by glucose-6-phosphate isomerase: HKW67_09075.
  Formate <=> CO2. Formate + NAD+ <=> H+ + CO2 + NADH (R00519, EC 1.17.1.9). Catalysed by formate dehydrogenase major subunit: fdhF (HKW67_17840); formate dehydrogenase iron-sulfur subunit: HKW67_17845.
  L-Aspartate 4-semialdehyde <=> (2S,4S)-4-Hydroxy-2,3,4,5-tetrahydrodipicolinate. L-Aspartate 4-semialdehyde + Pyruvate <=> (2S,4S)-4-Hydroxy-2,3,4,5-tetrahydrodipicolinate + H2O (R10147, EC 4.3.3.7). Catalysed by 4-hydroxy-tetrahydrodipicolinate synthase: HKW67_05085, HKW67_10370.
  3-Hydroxypimeloyl-CoA <=> 3-Oxopimeloyl-CoA. 3-Hydroxypimeloyl-CoA + NAD+ <=> 3-Oxopimeloyl-CoA + NADH + H+ (R05305, EC 1.1.1.35). Catalysed by 3-hydroxyacyl-CoA dehydrogenase / enoyl-CoA hydratase / 3-hydroxybutyryl-CoA epimerase: fadJ.
  Xanthine <=> Urate. Xanthine + NAD+ + H2O <=> Urate + NADH + H+ (R02103, EC 1.17.1.4). Catalysed by xanthine dehydrogenase YagR molybdenum-binding subunit: HKW67_13790; xanthine dehydrogenase YagS FAD-binding subunit: HKW67_13785; xanthine dehydrogenase YagT iron-sulfur-binding subunit: paoA (HKW67_13780).
  5-Hydroxyisourate <=> 5-Hydroxy-2-oxo-4-ureido-2,5-dihydro-1H-imidazole-5-carboxylate. 5-Hydroxyisourate + H2O <=> 5-Hydroxy-2-oxo-4-ureido-2,5-dihydro-1H-imidazole-5-carboxylate (R06601, EC 3.5.2.17). Catalysed by 5-hydroxyisourate hydrolase: HKW67_09655, HKW67_09665.
  Acrylic acid <=> Acrylamide. Acrylic acid + Ammonia <=> Acrylamide + H2O (R05551, EC 3.5.1.4). Catalysed by amidase: HKW67_01595, HKW67_02970, HKW67_17230.
  3'-Phosphoadenylyl sulfate <=> Adenylyl sulfate. 3'-Phosphoadenylyl sulfate + H2O <=> Adenylyl sulfate + Orthophosphate (R00508, EC 3.1.3.7). Catalysed by bifunctional oligoribonuclease and PAP phosphatase NrnA: HKW67_02225.
  O-Succinyl-L-homoserine + Hydrogen sulfide <=> L-Homocysteine + Succinate (R01288, EC 2.5.1.-). Catalysed by O-succinylhomoserine sulfhydrylase: HKW67_02370.
  Thiosulfate <=> Sulfite. Thiosulfate + Cyanide ion <=> Sulfite + Thiocyanate (R01931, EC 2.8.1.1). Catalysed by thiosulfate/3-mercaptopyruvate sulfurtransferase: HKW67_03155.
  UDP-glucose <=> UDP-glucuronate. UDP-glucose + H2O + 2 NAD+ <=> UDP-glucuronate + 2 NADH + 2 H+ (R00286, EC 1.1.1.22). Catalysed by UDPglucose 6-dehydrogenase: HKW67_00655.
  beta-D-Glucose <=> beta-D-Glucose 6-phosphate. ATP + beta-D-Glucose <=> ADP + beta-D-Glucose 6-phosphate (R01600, EC 2.7.1.2). Catalysed by glucokinase: HKW67_03315.
  alpha-D-Glucose <=> alpha-D-Glucose 6-phosphate. ATP + alpha-D-Glucose <=> ADP + alpha-D-Glucose 6-phosphate (R01786, EC 2.7.1.2). Catalysed by glucokinase: HKW67_03315.
  D-Glucose 1-phosphate <=> alpha-D-Glucose 6-phosphate (R00959, EC 5.4.2.2). Catalysed by phosphoglucomutase: HKW67_20955; phosphomannomutase / phosphoglucomutase: HKW67_05805.
  Butanoyl-CoA <=> Crotonoyl-CoA. Butanoyl-CoA + FAD <=> FADH2 + Crotonoyl-CoA (R01175, EC 1.3.8.1). Catalysed by butyryl-CoA dehydrogenase: HKW67_05520, HKW67_07920, HKW67_12285.
  Benzoyl phosphate <=> Benzoate. Benzoyl phosphate + H2O <=> Benzoate + Orthophosphate (R01421, EC 3.6.1.7). Catalysed by acylphosphatase: HKW67_06005.
  Pyridoxamine <=> Pyridoxal. Pyridoxamine + H2O + Oxygen <=> Pyridoxal + Ammonia + Hydrogen peroxide (R01710, EC 1.4.3.5). Catalysed by pyridoxamine 5'-phosphate oxidase: pdxH (HKW67_21695).
  Pyridoxine <=> Pyridoxal. Pyridoxine + Oxygen <=> Pyridoxal + Hydrogen peroxide (R01711, EC 1.4.3.5). Catalysed by pyridoxamine 5'-phosphate oxidase: pdxH.
  L-Homoserine <=> L-Aspartate 4-semialdehyde. L-Homoserine + NAD+ <=> L-Aspartate 4-semialdehyde + NADH + H+ (R01773, EC 1.1.1.3). Catalysed by bifunctional aspartokinase / homoserine dehydrogenase 1: thrA.
  L-Homoserine <=> L-Aspartate 4-semialdehyde. L-Homoserine + NADP+ <=> L-Aspartate 4-semialdehyde + NADPH + H+ (R01775, EC 1.1.1.3). Catalysed by bifunctional aspartokinase / homoserine dehydrogenase 1: thrA.
  (S)-Lactate <=> Pyruvate. (S)-Lactate + NAD+ <=> Pyruvate + NADH + H+ (R00703, EC 1.1.1.27). Catalysed by L-lactate dehydrogenase: HKW67_09690.
  N-Succinyl-LL-2,6-diaminoheptanedioate <=> LL-2,6-Diaminoheptanedioate. N-Succinyl-LL-2,6-diaminoheptanedioate + H2O <=> Succinate + LL-2,6-Diaminoheptanedioate (R02734, EC 3.5.1.18). Catalysed by succinyl-diaminopimelate desuccinylase: HKW67_05065, HKW67_12710.
  LL-2,6-Diaminoheptanedioate <=> meso-2,6-Diaminoheptanedioate (R02735, EC 5.1.1.7). Catalysed by diaminopimelate epimerase: dapF (HKW67_05985).
  meso-2,6-Diaminoheptanedioate <=> L-Lysine. meso-2,6-Diaminoheptanedioate <=> L-Lysine + CO2 (R00451, EC 4.1.1.20). Catalysed by diaminopimelate decarboxylase: lysA (HKW67_05275).
  L-Fuculose 1-phosphate <=> (S)-Lactaldehyde + Glycerone phosphate. L-Fuculose 1-phosphate <=> Glycerone phosphate + (S)-Lactaldehyde (R02262, EC 4.1.2.17). Catalysed by L-fuculose-phosphate aldolase: HKW67_06505.
  D-Fructose <=> D-Fructose 1-phosphate. Protein N(pi)-phospho-L-histidine + D-Fructose <=> Protein histidine + D-Fructose 1-phosphate (R03232, EC 2.7.1.202). Catalysed by fructose PTS system EIIA component: HKW67_05300.
  D-Allose 6-phosphate <=> D-Allulose 6-phosphate (R09030, EC 5.3.1.6). Catalysed by ribose 5-phosphate isomerase B: rpiB.
  (2E)-5-Methylhexa-2,4-dienoyl-CoA <=> 3-Hydroxy-5-methylhex-4-enoyl-CoA. (2E)-5-Methylhexa-2,4-dienoyl-CoA + H2O <=> 3-Hydroxy-5-methylhex-4-enoyl-CoA (R08093, EC 4.2.1.17). Catalysed by 3-hydroxyacyl-CoA dehydrogenase / enoyl-CoA hydratase / 3-hydroxybutyryl-CoA epimerase: fadJ.
  3-Hydroxy-5-methylhex-4-enoyl-CoA <=> 5-Methyl-3-oxo-4-hexenoyl-CoA. 3-Hydroxy-5-methylhex-4-enoyl-CoA + NAD+ <=> 5-Methyl-3-oxo-4-hexenoyl-CoA + NADH + H+ (R08094, EC 1.1.1.35). Catalysed by 3-hydroxyacyl-CoA dehydrogenase / enoyl-CoA hydratase / 3-hydroxybutyryl-CoA epimerase: fadJ.
  2,3,4,5-Tetrahydrodipicolinate <=> (2S,4S)-4-Hydroxy-2,3,4,5-tetrahydrodipicolinate. 2,3,4,5-Tetrahydrodipicolinate + NAD+ + H2O <=> (2S,4S)-4-Hydroxy-2,3,4,5-tetrahydrodipicolinate + NADH + H+ (R04198, EC 1.17.1.8). Catalysed by 4-hydroxy-tetrahydrodipicolinate reductase: dapB (HKW67_05080).
  2,3,4,5-Tetrahydrodipicolinate <=> (2S,4S)-4-Hydroxy-2,3,4,5-tetrahydrodipicolinate. 2,3,4,5-Tetrahydrodipicolinate + NADP+ + H2O <=> (2S,4S)-4-Hydroxy-2,3,4,5-tetrahydrodipicolinate + NADPH + H+ (R04199, EC 1.17.1.8). Catalysed by 4-hydroxy-tetrahydrodipicolinate reductase: dapB.
  Protoanemonin <=> cis-Acetylacrylate. Protoanemonin + H2O <=> cis-Acetylacrylate (R05510, EC 3.1.1.45). Catalysed by carboxymethylenebutenolidase: HKW67_08180, HKW67_18480.
  2,3,4,5-Tetrahydrodipicolinate <=> N-Succinyl-2-L-amino-6-oxoheptanedioate. Succinyl-CoA + 2,3,4,5-Tetrahydrodipicolinate + H2O <=> CoA + N-Succinyl-2-L-amino-6-oxoheptanedioate (R04365, EC 2.3.1.117). Catalysed by 2,3,4,5-tetrahydropyridine-2,6-dicarboxylate N-succinyltransferase: HKW67_05090.
  N-Succinyl-LL-2,6-diaminoheptanedioate <=> N-Succinyl-2-L-amino-6-oxoheptanedioate. N-Succinyl-LL-2,6-diaminoheptanedioate + 2-Oxoglutarate <=> N-Succinyl-2-L-amino-6-oxoheptanedioate + L-Glutamate (R04475, EC 2.6.1.17). Catalysed by acetylornithine/N-succinyldiaminopimelate aminotransferase: HKW67_14685.
  cis-4-Carboxymethylenebut-2-en-4-olide <=> 2-Maleylacetate. cis-4-Carboxymethylenebut-2-en-4-olide + H2O <=> 2-Maleylacetate (R03893, EC 3.1.1.45). Catalysed by carboxymethylenebutenolidase: HKW67_08180, HKW67_18480.
  Phenylpropanoate <=> cis-3-(Carboxy-ethyl)-3,5-cyclo-hexadiene-1,2-diol. Phenylpropanoate + Oxygen + NADH + H+ <=> cis-3-(Carboxy-ethyl)-3,5-cyclo-hexadiene-1,2-diol + NAD+ (R06782, EC 1.14.12.19). Catalysed by 3-phenylpropionate/trans-cinnamate dioxygenase ferredoxin component: HKW67_20815.
  cis-2-Chloro-4-carboxymethylenebut-2-en-1,4-olide <=> 2-Chloromaleylacetate. cis-2-Chloro-4-carboxymethylenebut-2-en-1,4-olide + H2O <=> 2-Chloromaleylacetate (R05511, EC 3.1.1.45). Catalysed by carboxymethylenebutenolidase: HKW67_08180, HKW67_18480.
  trans-4-Carboxymethylenebut-2-en-4-olide <=> 2-Maleylacetate. trans-4-Carboxymethylenebut-2-en-4-olide + H2O <=> 2-Maleylacetate (R06838, EC 3.1.1.45). Catalysed by carboxymethylenebutenolidase: HKW67_08180, HKW67_18480.
  2,5-Dichloro-carboxymethylenebut-2-en-4-olide <=> 2,5-Dichloro-4-oxohex-2-enedioate. 2,5-Dichloro-carboxymethylenebut-2-en-4-olide + H2O <=> 2,5-Dichloro-4-oxohex-2-enedioate (R06835, EC 3.1.1.45). Catalysed by carboxymethylenebutenolidase: HKW67_08180, HKW67_18480.
  2-Phenylacetamide <=> Phenylacetic acid. 2-Phenylacetamide + H2O <=> Phenylacetic acid + Ammonia (R02540, EC 3.5.1.4). Catalysed by amidase: HKW67_01595, HKW67_02970, HKW67_17230.
  Benzamide <=> Benzoate. Benzamide + H2O <=> Benzoate + Ammonia (R05590, EC 3.5.1.4). Catalysed by amidase: HKW67_01595, HKW67_02970, HKW67_17230.
  5-Fluoromuconolactone <=> 2-Maleylacetate. 5-Fluoromuconolactone + H2O <=> 2-Maleylacetate + Hydrofluoric acid (R08120, EC 3.1.1.45). Catalysed by carboxymethylenebutenolidase: HKW67_08180, HKW67_18480.
  4-Fluoromuconolactone <=> 2-Maleylacetate. 4-Fluoromuconolactone + H2O <=> 2-Maleylacetate + Hydrofluoric acid (R08121, EC 3.1.1.45). Catalysed by carboxymethylenebutenolidase: HKW67_08180, HKW67_18480.
  2,3,5-Trichlorodienelactone <=> 2,3,5-Trichloromaleylacetate. 2,3,5-Trichlorodienelactone + H2O <=> 2,3,5-Trichloromaleylacetate (R09136, EC 3.1.1.45). Catalysed by carboxymethylenebutenolidase: HKW67_08180, HKW67_18480.
  3-Chloro-2-methyldienelactone <=> 3-Chloro-2-methylmaleylacetate. 3-Chloro-2-methyldienelactone + H2O <=> 3-Chloro-2-methylmaleylacetate (R09220, EC 3.1.1.45). Catalysed by carboxymethylenebutenolidase: HKW67_08180, HKW67_18480.
  2-Chloro-5-methyl-cis-dienelactone <=> 2-Chloro-5-methylmaleylacetate. 2-Chloro-5-methyl-cis-dienelactone + H2O <=> 2-Chloro-5-methylmaleylacetate (R09222, EC 3.1.1.45). Catalysed by carboxymethylenebutenolidase: HKW67_08180, HKW67_18480.
  2-Amino-2-deoxy-D-gluconate <=> D-Glucosaminate-6-phosphate. 2-Amino-2-deoxy-D-gluconate + Protein N(pi)-phospho-L-histidine <=> D-Glucosaminate-6-phosphate + Protein histidine (R10407, EC 2.7.1.203). Catalysed by D-glucosaminate PTS system EIIB component: HKW67_06895.

This pathway is Microbial metabolism in diverse environments - Gemmatimonas groenlandica.
KEGG pathway ggr01120
Class: Pathway map

Modules complete in this genome:
  Pentose phosphate pathway, oxidative phase, glucose-6P => ribulose-5P (M00006)
  Phosphate acetyltransferase-acetate kinase pathway, acetyl-CoA => acetate (M00579)
  CAM (Crassulacean acid metabolism), dark (M00168)
  CAM (Crassulacean acid metabolism), light (M00169)
